A KEGG organism pathway
Organism: Pseudomonas oryzihabitans USDA-ARS-USMARC-56511 (Prokaryotes > Bacteria > other Gammaproteobacteria > Pseudomonas)
The steps and any description are KEGG's general ones. This genome's genes are matched to them by orthology.

[Reaction sequence 1]
Step 1: D-Glucose 1-phosphate => dTDP-glucose. dTTP + D-Glucose 1-phosphate <=> Diphosphate + dTDP-glucose (R02328, EC 2.7.7.24). Catalysed by glucose-1-phosphate thymidylyltransferase: APT59_14795.
Step 2: dTDP-glucose => dTDP-4-oxo-6-deoxy-D-glucose. dTDP-glucose <=> dTDP-4-oxo-6-deoxy-D-glucose + H2O (R06513, EC 4.2.1.46). Catalysed by dTDP-glucose 4,6-dehydratase: APT59_14800.
Step 3: dTDP-4-oxo-6-deoxy-D-glucose <=> dTDP-4-dehydro-beta-L-rhamnose (R06514, EC 5.1.3.13). Catalysed by dTDP-4-dehydrorhamnose 3,5-epimerase: APT59_14790.
Step 4: dTDP-4-dehydro-beta-L-rhamnose => dTDP-L-rhamnose. dTDP-L-rhamnose + NADP+ <=> dTDP-4-dehydro-beta-L-rhamnose + NADPH + H+ (R02777, EC 1.1.1.133). Catalysed by dTDP-4-dehydrorhamnose reductase: APT59_07690, APT59_08500, APT59_14785, APT59_19925.

[Further reactions]
  dTDP-6-deoxy-beta-L-talose <=> dTDP-L-rhamnose (R10279, EC 5.1.3.25). Catalysed by dTDP-L-rhamnose 4-epimerase: APT59_00810.

The pathway described above: Polyketide sugar unit biosynthesis - Pseudomonas oryzihabitans USDA-ARS-USMARC-56511
KEGG pathway por00523
Class: Metabolism > Metabolism of terpenoids and polyketides

[Modules complete in this genome]
  dTDP-L-Rha biosynthesis, Glc-1P => dTDP-L-Rha (M00793)
